One subsystem of AGORA2 Enterococcus faecalis T12, a genome-scale metabolic model of Enterococcus faecalis T12, version 2.01: 12 reactions and 16 genes.

reaction | equation | compartment | EC | gene rule | PMID
N-Acetylglucosamine Kinase | N-acetyl-D-glucosamine + ATP => N-acetyl-D-glucosamine 6-phosphate(2-) + ADP + H+ | cytosol | 2.7.1.59 | - | -
N-Acetylglucosamine-6-Phosphate Deacetylase | N-acetyl-D-glucosamine 6-phosphate(2-) + H2O => Acetate + D-Glucosamine 6-phosphate | cytosol | 3.5.1.25 | WME_RS10050 | -
Glucosamine-6-Phosphate Deaminase | D-Glucosamine 6-phosphate + H2O => D-Fructose 6-phosphate + Ammonium | cytosol | 3.5.99.6 | WME_RS05630 or WME_RS05705 | -
Glutamine-Fructose-6-Phosphate Transaminase | D-Fructose 6-phosphate + L-glutamine => D-Glucosamine 6-phosphate + L-glutamate | cytosol | 2.6.1.16 | 1169287.3.1771.peg or 1169287.3.1897.peg | -
N-acetylmannosamine 6-phosphate epimerase | N-acetyl-D-mannosamine 6-phosphate(2-) <=> N-acetyl-D-glucosamine 6-phosphate(2-) | cytosol | 5.1.3.9 | WME_RS06135 | -
UDP-N-Acetylglucosamine Diphosphorylase | N-Acetyl-D-glucosamine 1-phosphate + H+ + UTP => Diphosphate + UDP-N-acetyl-alpha-D-glucosamine(2-) | cytosol | 2.7.7.23 | 1169287.3.130_5_4.peg | -
UDP-N-acetylglucosamine 2-epimerase | UDP-N-acetyl-alpha-D-glucosamine(2-) <=> UDP-N-acetyl-D-mannosamine | cytosol | 5.1.3.14 | WME_RS16175 | -
beta-1,4-N-acetylmannosaminyltransferase | UDP-N-acetyl-D-mannosamine + Undecaprenyl diphospho N-acetyl-glucosamine <=> N-Acetyl-beta-D-mannosaminyl-1,4-N-acetyl-D- glucosaminyldiphosphoundecaprenol + H+ + UDP | cytosol | 2.4.1.187 | WME_RS09280 | -
UDP-N-acetyl-D-glucosamine 2-epimerase (Hydrolysis) | H2O + UDP-N-acetyl-alpha-D-glucosamine(2-) <=> N-acetyl-D-mannosamine + H+ + UDP | cytosol | 3.2.1.183, 5.1.3.14, 5.1.3.7 | WME_RS16175 | -
UDP-N-Acetylglucosamine 4-Epimerase | UDP-N-acetyl-alpha-D-glucosamine(2-) <=> UDP-N-acetyl-D-galactosamine(2-) | cytosol | 5.1.3.7 | WME_RS06655 or WME_RS08775 or WME_RS15790 or WME_RS13415 | -
UDP-N-acetylglucosamine 1-carboxyvinyltransferase (EC 2.5.1.7) | Phosphoenolpyruvate + UDP-N-acetyl-alpha-D-glucosamine(2-) <=> phosphate + UDP-N-acetyl-3-O-(1-carboxyvinyl)-D-glucosamine | cytosol | 2.5.1.7 | WME_RS14710 or WME_RS09260 | -
UDPgalactopyranose mutase | UDP-D-galactose(2-) => UDP-D-galacto-1,4-furanose | cytosol | 5.4.99.9 | WME_RS14320 | -

Genes: WME_RS10050, WME_RS06135, WME_RS05630, WME_RS05705, 1169287.3.1771.peg, 1169287.3.1897.peg, WME_RS09280, WME_RS16175, WME_RS06655, WME_RS08775, WME_RS15790, WME_RS13415, WME_RS14710, WME_RS09260, 1169287.3.130_5_4.peg, WME_RS14320

Subsystem: Aminosugar metabolism